One subsystem of mh1_transposed_filled_constrained (YahyaFarooqi/AntiGEM), a genome-scale metabolic model of Bacillus subtilis subsp. subtilis str. 168: 16 reactions and 15 genes.
The model file names no subsystems; reactions are grouped by the subsystem or pathway that their identifiers have in BiGG, VMH, KEGG or MetaCyc, so a group may be only a fragment of its pathway.

- L-Aspartate + Carbamoyl phosphate => N-Carbamoyl-L-aspartate + H+ + Phosphate in the cytosol. Aspartate carbamoyltransferase (EC 2.1.3.2), encoded by pyrB [BSU15490].
- (S)-Dihydroorotate + H2O <=> N-Carbamoyl-L-aspartate + H+ in the cytosol. Dihydroorotase (EC 3.5.2.3), encoded by pyrC [BSU15500].
- (S)-Dihydroorotate + O2 <=> Hydrogen peroxide + Orotate in the cytosol. Dihydoorotic acid dehydrogenase  irreversible (EC 1.3.99.11), encoded by pyrK [BSU15530] and pyrD [BSU15540].
- Orotidine 5'-phosphate + Diphosphate <=> Orotate + 5-Phospho-alpha-D-ribose 1-diphosphate in the cytosol. Orotate phosphoribosyltransferase (EC 2.4.2.10), encoded by pyrE [BSU15560].
- L-Glutamine + H2O + 5-Phospho-alpha-D-ribose 1-diphosphate => L-Glutamate + Diphosphate + 5-Phospho-beta-D-ribosylamine in the cytosol. Glutamine phosphoribosyldiphosphate amidotransferase (EC 2.4.2.14), encoded by purF [BSU06490].
- ATP + Glycine + 5-Phospho-beta-D-ribosylamine => ADP + N1-(5-Phospho-D-ribosyl)glycinamide + H+ + Phosphate in the cytosol. Phosphoribosylglycinamide synthase (EC 6.3.4.13), encoded by purD [BSU06530].
- 10-Formyltetrahydrofolate + N1-(5-Phospho-D-ribosyl)glycinamide => N2-Formyl-N1-(5-phospho-D-ribosyl)glycinamide + H+ + 5,6,7,8-Tetrahydrofolate in the cytosol. Phosphoribosylglycinamide formyltransferase (EC 2.1.2.2), encoded by purN [BSU06510].
- 10-Formyltetrahydrofolate + 5-Amino-1-(5-Phospho-D-ribosyl)imidazole-4-carboxamide <=> 5-Formamido-1-(5-phospho-D-ribosyl)imidazole-4-carboxamide + 5,6,7,8-Tetrahydrofolate in the cytosol. Phosphoribosylaminoimidazolecarboxamide formyltransferase (EC 2.1.2.3), encoded by purH [BSU06520].
- 5-Formamido-1-(5-phospho-D-ribosyl)imidazole-4-carboxamide => H2O + IMP in the cytosol. IMP cyclohydrolase (EC 2.1.2.3, 3.5.4.10), encoded by purH [BSU06520].
- L-Aspartate + GTP + IMP => N6-(1,2-Dicarboxyethyl)-AMP + GDP + 2 H+ + Phosphate in the cytosol. Adenylosuccinate synthase (EC 6.3.4.4), encoded by purA [BSU40420].
- N6-(1,2-Dicarboxyethyl)-AMP <=> AMP + Fumarate in the cytosol. Adenylsuccinate lyase (EC 4.3.2.2), encoded by purB [BSU06440].
- (S)-2-[5-Amino-1-(5-phospho-D-ribosyl)imidazole-4-carboxamido]succinate <=> 5-Amino-1-(5-Phospho-D-ribosyl)imidazole-4-carboxamide + Fumarate in the cytosol. Adenylosuccinate lyase (EC 4.3.2.2), encoded by purB [BSU06440].
- H2O + IMP + NAD+ => H+ + NADH + Xanthosine 5'-phosphate in the cytosol. IMP dehydrogenase (EC 1.1.1.205), encoded by guaB [BSU00090].
- ATP + L-Glutamine + H2O + Xanthosine 5'-phosphate => AMP + L-Glutamate + GMP + 2 H+ + Diphosphate in the cytosol. GMP synthase (EC 6.3.5.2), encoded by guaA [BSU06360].
- 5-amino-1-(5-phospho-D-ribosyl)imidazole-4-carboxylate + L-Aspartate + ATP <=> (S)-2-[5-Amino-1-(5-phospho-D-ribosyl)imidazole-4-carboxamido]succinate + ADP + H+ + Phosphate in the cytosol. Phosphoribosylaminoimidazolesuccinocarboxamide synthase (EC 6.3.2.6), encoded by purC [BSU06450].
- H+ + Orotidine 5'-phosphate => CO2 + UMP in the cytosol. Orotidine-5'-phosphate decarboxylase (EC 4.1.1.23), encoded by pyrF [BSU15550].

Genes: purB, purA, purH, pyrB, pyrC, pyrK, pyrD, purF, purN, guaA, guaB, purD, purC, pyrF, pyrE

Subsystem: Purine and Pyrimidine Biosynthesis